Exchange and demand reactions in Candidatus Woesebacteria bacterium GW2011_GWB1_38_8b
Subsystem of 1618571.0 (lanl/friendlyNets), a genome-scale metabolic model of Candidatus Woesebacteria bacterium GW2011_GWB1_38_8b. It holds 71 reactions.

Boundary reactions, extracellular space, both ways: Pb; Cd2+; Cu2+; Zn2+; H+; L-Lactate; Hg2+; H2O; Mg; fe3; CO2.
Boundary reactions, cytosol, leaves the system: Biomass; glycogen(n-1); S-Adenosyl-4-methylthio-2-oxobutanoate.
Boundary reactions, extracellular space, enters the system: L-Lysine; Gly-Gln; NADP; CMP; Mn2+; Acetoacetate; gly-pro-L; Spermidine; Folate; Ornithine; Myristic acid; L-Histidine; Riboflavin; Chorismate; dATP; L-Tryptophan; AMP; 2-Oxoglutarate; K+; Thiamine phosphate; Gly-Met; Adenosine; 5-Aminolevulinate; GSH; meso-2,6-Diaminopimelate; TTP; Co2+; dGTP; Ca2+; CoA; Ala-Leu; BET; GTP; 8-Amino-7-oxononanoate; Heme; L-Tyrosine; Glycogen; ddca; Cl-; ala-L-Thr-L; N-Acetyl-D-glucosamine; UMP; Cytosine; met-L-ala-L; L-Isoleucine; Deoxycytidine; L-Valine; Fe2+; Deoxyguanosine; L-Arginine; gly-asn-L; S-Adenosyl-L-methionine; L-Phenylalanine; 4-Hydroxybenzoate; 1,2-Diacyl-sn-glycerol dioctadecanoyl; Ala-Ala.
Boundary reactions, extracellular space, leaves the system: 7-8-Diaminononanoate.